Keratan sulfate biosynthesis in Homo sapiens
Subsystem of blankName (saracardoso/Metabolic_Models), a genome-scale metabolic model of Homo sapiens. It holds 59 reactions and 22 genes.

1. MAR07335, EC 2.4.99.6
   CMP-N-acetylneuraminate + l2fn2m2masn => CMP + H+ + keratan sulfate I biosynthesis, precursor 1  (Golgi apparatus)
   Genes: ST3GAL4 or ST3GAL3 Closed in the default model.

2. MAR07336
   keratan sulfate I biosynthesis, precursor 1 + UDP-N-acetylglucosamine => H+ + keratan sulfate I biosynthesis, precursor 2 + UDP  (Golgi apparatus)
   Genes: B3GNT7 or B3GNT2 or B4GAT1 or QTGAL or B3GNT4 or B3GNT8 or B3GNT3 Closed in the default model.

3. MAR07337
   keratan sulfate I biosynthesis, precursor 2 + UDP-galactose => H+ + keratan sulfate I biosynthesis, precursor 3 + UDP  (Golgi apparatus)
   Genes: B4GALT1 or B4GALT2 or B4GALT5 or B4GALT3 Closed in the default model.

4. MAR07338
   keratan sulfate I biosynthesis, precursor 3 + UDP-N-acetylglucosamine => H+ + keratan sulfate I biosynthesis, precursor 4 + UDP  (Golgi apparatus)
   Genes: B3GNT7 or B3GNT2 or B4GAT1 or QTGAL or B3GNT4 or B3GNT8 or B3GNT3 Closed in the default model.

5. MAR07339, EC 2.8.2.-
   keratan sulfate I biosynthesis, precursor 4 + PAPS => H+ + keratan sulfate I biosynthesis, precursor 5 + PAP  (Golgi apparatus)
   Genes: CHST5 or CHST4 or CHST2 or CHST6 Closed in the default model.

6. MAR07340
   keratan sulfate I biosynthesis, precursor 5 + UDP-galactose => H+ + keratan sulfate I biosynthesis, precursor 6 + UDP  (Golgi apparatus)
   Genes: B4GALT1 or B4GALT2 or B4GALT5 or B4GALT3 Closed in the default model.

7. MAR07341
   keratan sulfate I biosynthesis, precursor 6 + UDP-N-acetylglucosamine => H+ + keratan sulfate I biosynthesis, precursor 7 + UDP  (Golgi apparatus)
   Genes: B3GNT7 or B3GNT2 or B4GAT1 or QTGAL or B3GNT4 or B3GNT8 or B3GNT3 Closed in the default model.

8. MAR07342, EC 2.8.2.-
   keratan sulfate I biosynthesis, precursor 7 + PAPS => H+ + keratan sulfate I biosynthesis, precursor 8 + PAP  (Golgi apparatus)
   Genes: CHST5 or CHST4 or CHST2 or CHST6 Closed in the default model.

9. MAR07343
   keratan sulfate I biosynthesis, precursor 8 + UDP-galactose => H+ + keratan sulfate I biosynthesis, precursor 9 + UDP  (Golgi apparatus)
   Genes: B4GALT1 or B4GALT2 or B4GALT5 or B4GALT3 Closed in the default model.

10. MAR07344
   keratan sulfate I biosynthesis, precursor 9 + UDP-N-acetylglucosamine => H+ + keratan sulfate I biosynthesis, precursor 10 + UDP  (Golgi apparatus)
   Genes: B3GNT7 or B3GNT2 or B4GAT1 or QTGAL or B3GNT4 or B3GNT8 or B3GNT3 Closed in the default model.

11. MAR07345, EC 2.8.2.-
   keratan sulfate I biosynthesis, precursor 10 + PAPS => H+ + keratan sulfate I biosynthesis, precursor 11 + PAP  (Golgi apparatus)
   Genes: CHST5 or CHST4 or CHST2 or CHST6 Closed in the default model.

12. MAR07346
   keratan sulfate I biosynthesis, precursor 11 + UDP-galactose => H+ + keratan sulfate I biosynthesis, precursor 12 + UDP  (Golgi apparatus)
   Genes: B4GALT1 or B4GALT2 or B4GALT5 or B4GALT3 Closed in the default model.

13. MAR07347
   keratan sulfate I biosynthesis, precursor 12 + UDP-N-acetylglucosamine => H+ + keratan sulfate I biosynthesis, precursor 13 + UDP  (Golgi apparatus)
   Genes: B3GNT7 or B3GNT2 or B4GAT1 or QTGAL or B3GNT4 or B3GNT8 or B3GNT3 Closed in the default model.

14. MAR07348, EC 2.8.2.-
   keratan sulfate I biosynthesis, precursor 13 + PAPS => H+ + keratan sulfate I biosynthesis, precursor 14 + PAP  (Golgi apparatus)
   Genes: CHST5 or CHST4 or CHST2 or CHST6 Closed in the default model.

15. MAR07349
   keratan sulfate I biosynthesis, precursor 14 + UDP-galactose => H+ + keratan sulfate I biosynthesis, precursor 15 + UDP  (Golgi apparatus)
   Genes: B4GALT1 or B4GALT2 or B4GALT5 or B4GALT3 Closed in the default model.

16. MAR07350
   keratan sulfate I biosynthesis, precursor 15 + UDP-N-acetylglucosamine => H+ + keratan sulfate I biosynthesis, precursor 16 + UDP  (Golgi apparatus)
   Genes: B3GNT7 or B3GNT2 or B4GAT1 or QTGAL or B3GNT4 or B3GNT8 or B3GNT3 Closed in the default model.

17. MAR07351, EC 2.8.2.-
   keratan sulfate I biosynthesis, precursor 16 + PAPS => H+ + keratan sulfate I biosynthesis, precursor 17 + PAP  (Golgi apparatus)
   Genes: CHST5 or CHST4 or CHST2 or CHST6 Closed in the default model.

18. MAR07352
   keratan sulfate I biosynthesis, precursor 17 + UDP-galactose => H+ + keratan sulfate I biosynthesis, precursor 18 + UDP  (Golgi apparatus)
   Genes: B4GALT1 or B4GALT2 or B4GALT5 or B4GALT3 Closed in the default model.

19. MAR07353
   keratan sulfate I biosynthesis, precursor 18 + UDP-N-acetylglucosamine => H+ + keratan sulfate I biosynthesis, precursor 19 + UDP  (Golgi apparatus)
   Genes: B3GNT7 or B3GNT2 or B4GAT1 or QTGAL or B3GNT4 or B3GNT8 or B3GNT3 Closed in the default model.

20. MAR07354, EC 2.8.2.-
   keratan sulfate I biosynthesis, precursor 19 + PAPS => H+ + keratan sulfate I biosynthesis, precursor 20 + PAP  (Golgi apparatus)
   Genes: CHST5 or CHST4 or CHST2 or CHST6 Closed in the default model.

21. MAR07355
   keratan sulfate I biosynthesis, precursor 20 + UDP-galactose => H+ + keratan sulfate I biosynthesis, precursor 21 + UDP  (Golgi apparatus)
   Genes: B4GALT1 or B4GALT2 or B4GALT5 or B4GALT3 Closed in the default model.

22. MAR07356
   keratan sulfate I biosynthesis, precursor 21 + UDP-N-acetylglucosamine => H+ + keratan sulfate I biosynthesis, precursor 22 + UDP  (Golgi apparatus)
   Genes: B3GNT7 or B3GNT2 or B4GAT1 or QTGAL or B3GNT4 or B3GNT8 or B3GNT3 Closed in the default model.

23. MAR07357, EC 2.8.2.-
   keratan sulfate I biosynthesis, precursor 22 + PAPS => H+ + keratan sulfate I biosynthesis, precursor 23 + PAP  (Golgi apparatus)
   Genes: CHST5 or CHST4 or CHST2 or CHST6 Closed in the default model.

24. MAR07358
   keratan sulfate I biosynthesis, precursor 23 + UDP-galactose => H+ + keratan sulfate I biosynthesis, precursor 24 + UDP  (Golgi apparatus)
   Genes: B4GALT1 or B4GALT2 or B4GALT5 or B4GALT3 Closed in the default model.

25. MAR07359
   keratan sulfate I biosynthesis, precursor 24 + UDP-N-acetylglucosamine => H+ + keratan sulfate I biosynthesis, precursor 25 + UDP  (Golgi apparatus)
   Genes: B3GNT7 or B3GNT2 or B4GAT1 or QTGAL or B3GNT4 or B3GNT8 or B3GNT3 Closed in the default model.

26. MAR07360, EC 2.8.2.-
   keratan sulfate I biosynthesis, precursor 25 + PAPS => H+ + keratan sulfate I biosynthesis, precursor 26 + PAP  (Golgi apparatus)
   Genes: CHST5 or CHST4 or CHST2 or CHST6 Closed in the default model.

27. MAR07361
   keratan sulfate I biosynthesis, precursor 26 + UDP-galactose => H+ + keratan sulfate I biosynthesis, precursor 27 + UDP  (Golgi apparatus)
   Genes: B4GALT1 or B4GALT2 or B4GALT5 or B4GALT3 Closed in the default model.

28. MAR07362
   keratan sulfate I biosynthesis, precursor 27 + UDP-N-acetylglucosamine => H+ + keratan sulfate I biosynthesis, precursor 28 + UDP  (Golgi apparatus)
   Genes: B3GNT7 or B3GNT2 or B4GAT1 or QTGAL or B3GNT4 or B3GNT8 or B3GNT3 Closed in the default model.

29. MAR07363, EC 2.8.2.-
   keratan sulfate I biosynthesis, precursor 28 + PAPS => H+ + keratan sulfate I biosynthesis, precursor 29 + PAP  (Golgi apparatus)
   Genes: CHST5 or CHST4 or CHST2 or CHST6 Closed in the default model.

30. MAR07364
   keratan sulfate I biosynthesis, precursor 29 + UDP-galactose => H+ + keratan sulfate I biosynthesis, precursor 30 + UDP  (Golgi apparatus)
   Genes: B4GALT1 or B4GALT2 or B4GALT5 or B4GALT3 Closed in the default model.

31. MAR07365
   keratan sulfate I biosynthesis, precursor 30 + UDP-N-acetylglucosamine => H+ + keratan sulfate I biosynthesis, precursor 31 + UDP  (Golgi apparatus)
   Genes: B3GNT7 or B3GNT2 or B4GAT1 or QTGAL or B3GNT4 or B3GNT8 or B3GNT3 Closed in the default model.

32. MAR07366, EC 2.8.2.-
   keratan sulfate I biosynthesis, precursor 31 + PAPS => H+ + keratan sulfate I biosynthesis, precursor 32 + PAP  (Golgi apparatus)
   Genes: CHST5 or CHST4 or CHST2 or CHST6 Closed in the default model.

33. MAR07367
   keratan sulfate I biosynthesis, precursor 32 + UDP-galactose => H+ + keratan sulfate I biosynthesis, precursor 33 + UDP  (Golgi apparatus)
   Genes: B4GALT1 or B4GALT2 or B4GALT5 or B4GALT3 Closed in the default model.

34. MAR07368
   keratan sulfate I biosynthesis, precursor 33 + UDP-N-acetylglucosamine => H+ + keratan sulfate I biosynthesis, precursor 34 + UDP  (Golgi apparatus)
   Genes: B3GNT7 or B3GNT2 or B4GAT1 or QTGAL or B3GNT4 or B3GNT8 or B3GNT3 Closed in the default model.

35. MAR07369, EC 2.8.2.-
   keratan sulfate I biosynthesis, precursor 34 + PAPS => H+ + keratan sulfate I biosynthesis, precursor 35 + PAP  (Golgi apparatus)
   Genes: CHST5 or CHST4 or CHST2 or CHST6 Closed in the default model.

36. MAR07370
   keratan sulfate I biosynthesis, precursor 35 + UDP-galactose => H+ + keratan sulfate I biosynthesis, precursor 36 + UDP  (Golgi apparatus)
   Genes: B4GALT1 or B4GALT2 or B4GALT5 or B4GALT3 Closed in the default model.

37. MAR07371, EC 2.8.2.17, 2.8.2.21
   keratan sulfate I biosynthesis, precursor 36 + PAPS => H+ + keratan sulfate I + PAP  (Golgi apparatus)
   Genes: CHST3 or CHST7 or CHST1 Closed in the default model.

38. MAR07442, EC 2.4.99.4
   CMP-N-acetylneuraminate + core 2 => CMP + H+ + keratan sulfate II biosynthesis, precursor 1  (Golgi apparatus)
   Genes: ST3GAL1 or ST3GAL4 or ST3GAL2 Closed in the default model.

39. MAR07443
   keratan sulfate II biosynthesis, precursor 1 + UDP-galactose => H+ + keratan sulfate II biosynthesis, precursor 2 + UDP  (Golgi apparatus)
   Genes: B4GALT1 or B4GALT2 or B4GALT5 or B4GALT3 Closed in the default model.

40. MAR07444
   keratan sulfate II biosynthesis, precursor 2 + UDP-N-acetylglucosamine => H+ + keratan sulfate II biosynthesis, precursor 3 + UDP  (Golgi apparatus)
   Genes: B3GNT7 or B3GNT2 or B4GAT1 or QTGAL or B3GNT4 or B3GNT8 or B3GNT3 Closed in the default model.

41. MAR07445
   keratan sulfate II biosynthesis, precursor 3 + UDP-galactose => H+ + keratan sulfate II biosynthesis, precursor 4 + UDP  (Golgi apparatus)
   Genes: B4GALT1 or B4GALT2 or B4GALT5 or B4GALT3 Closed in the default model.

42. MAR07446
   keratan sulfate II biosynthesis, precursor 4 + UDP-N-acetylglucosamine => H+ + keratan sulfate II biosynthesis, precursor 5 + UDP  (Golgi apparatus)
   Genes: B3GNT7 or B3GNT2 or B4GAT1 or QTGAL or B3GNT4 or B3GNT8 or B3GNT3 Closed in the default model.

43. MAR07447, EC 2.8.2.-
   keratan sulfate II biosynthesis, precursor 5 + PAPS => H+ + keratan sulfate II biosynthesis, precursor 6 + PAP  (Golgi apparatus)
   Genes: CHST5 or CHST4 or CHST2 or CHST6 Closed in the default model.

44. MAR07448
   keratan sulfate II biosynthesis, precursor 6 + UDP-galactose => H+ + keratan sulfate II biosynthesis, precursor 7 + UDP  (Golgi apparatus)
   Genes: B4GALT1 or B4GALT2 or B4GALT5 or B4GALT3 Closed in the default model.

45. MAR07449
   keratan sulfate II biosynthesis, precursor 7 + UDP-N-acetylglucosamine => H+ + keratan sulfate II biosynthesis, precursor 8 + UDP  (Golgi apparatus)
   Genes: B3GNT7 or B3GNT2 or B4GAT1 or QTGAL or B3GNT4 or B3GNT8 or B3GNT3 Closed in the default model.

46. MAR07450, EC 2.8.2.-
   keratan sulfate II biosynthesis, precursor 8 + PAPS => H+ + keratan sulfate II biosynthesis, precursor 9 + PAP  (Golgi apparatus)
   Genes: CHST5 or CHST4 or CHST2 or CHST6 Closed in the default model.

47. MAR07451
   keratan sulfate II biosynthesis, precursor 9 + UDP-galactose => H+ + keratan sulfate II biosynthesis, precursor 10 + UDP  (Golgi apparatus)
   Genes: B4GALT1 or B4GALT2 or B4GALT5 or B4GALT3 Closed in the default model.

48. MAR07452, EC 2.8.2.17, 2.8.2.21
   keratan sulfate II biosynthesis, precursor 10 + PAPS => H+ + keratan sulfate II (core 2-linked) + PAP  (Golgi apparatus)
   Genes: CHST3 or CHST7 or CHST1 Closed in the default model.

49. MAR07471
   core 4 + 2 UDP-galactose => 2 H+ + keratan sulfate II (core 4-linked), biosynthesis, precursor 1 + 2 UDP  (Golgi apparatus)
   Genes: B4GALT1 or B4GALT2 or B4GALT5 or B4GALT3 Closed in the default model.

50. MAR07472, EC 2.4.99.4
   CMP-N-acetylneuraminate + keratan sulfate II (core 4-linked), biosynthesis, precursor 1 => CMP + H+ + keratan sulfate II (core 4-linked), biosynthesis, precursor 2  (Golgi apparatus)
   Genes: ST3GAL1 or ST3GAL4 or ST3GAL2 Closed in the default model.

51. MAR07473
   keratan sulfate II (core 4-linked), biosynthesis, precursor 2 + UDP-N-acetylglucosamine => H+ + keratan sulfate II (core 4-linked), biosynthesis, precursor 3 + UDP  (Golgi apparatus)
   Genes: B3GNT7 or B3GNT2 or B4GAT1 or QTGAL or B3GNT4 or B3GNT8 or B3GNT3 Closed in the default model.

52. MAR07474
   keratan sulfate II (core 4-linked), biosynthesis, precursor 3 + UDP-galactose => H+ + keratan sulfate II (core 4-linked), biosynthesis, precursor 4 + UDP  (Golgi apparatus)
   Genes: B4GALT1 or B4GALT2 or B4GALT5 or B4GALT3 Closed in the default model.

53. MAR07475
   keratan sulfate II (core 4-linked), biosynthesis, precursor 4 + UDP-N-acetylglucosamine => H+ + keratan sulfate II (core 4-linked), biosynthesis, precursor 5 + UDP  (Golgi apparatus)
   Genes: B3GNT7 or B3GNT2 or B4GAT1 or QTGAL or B3GNT4 or B3GNT8 or B3GNT3 Closed in the default model.

54. MAR07476, EC 2.8.2.-
   keratan sulfate II (core 4-linked), biosynthesis, precursor 5 + PAPS => H+ + keratan sulfate II (core 4-linked), biosynthesis, precursor 6 + PAP  (Golgi apparatus)
   Genes: CHST5 or CHST4 or CHST2 or CHST6 Closed in the default model.

55. MAR07477
   keratan sulfate II (core 4-linked), biosynthesis, precursor 6 + UDP-galactose => H+ + keratan sulfate II (core 4-linked), biosynthesis, precursor 7 + UDP  (Golgi apparatus)
   Genes: B4GALT1 or B4GALT2 or B4GALT5 or B4GALT3 Closed in the default model.

56. MAR07478
   keratan sulfate II (core 4-linked), biosynthesis, precursor 7 + UDP-N-acetylglucosamine => H+ + keratan sulfate II (core 4-linked), biosynthesis, precursor 8 + UDP  (Golgi apparatus)
   Genes: B3GNT7 or B3GNT2 or B4GAT1 or QTGAL or B3GNT4 or B3GNT8 or B3GNT3 Closed in the default model.

57. MAR07479, EC 2.8.2.-
   keratan sulfate II (core 4-linked), biosynthesis, precursor 8 + PAPS => H+ + keratan sulfate II (core 4-linked), biosynthesis, precursor 9 + PAP  (Golgi apparatus)
   Genes: CHST5 or CHST4 or CHST2 or CHST6 Closed in the default model.

58. MAR07480
   keratan sulfate II (core 4-linked), biosynthesis, precursor 9 + UDP-galactose => H+ + keratan sulfate II (core 4-linked), biosynthesis, precursor 10 + UDP  (Golgi apparatus)
   Genes: B4GALT1 or B4GALT2 or B4GALT5 or B4GALT3 Closed in the default model.

59. MAR07481, EC 2.8.2.17, 2.8.2.21
   keratan sulfate II (core 4-linked), biosynthesis, precursor 10 + PAPS => H+ + keratan sulfate II (core 4-linked) + PAP  (Golgi apparatus)
   Genes: CHST3 or CHST7 or CHST1 Closed in the default model.

Genes: ST3GAL4, ST3GAL3, B3GNT7, B3GNT2, B4GAT1, QTGAL, B3GNT4, B3GNT8, B3GNT3, B4GALT1, B4GALT2, B4GALT5, B4GALT3, CHST5, CHST4, CHST2, CHST6, CHST3, CHST7, CHST1, ST3GAL1, ST3GAL2